# Cholinergic synapse - Canis lupus dingo (dingo)
KEGG pathway clud04725
Organism: Canis lupus dingo (dingo) (Eukaryotes > Animals > Mammals > Carnivora)
Projected from a reference pathway through KEGG orthologs, so not all of it need apply to this organism.
Class: Organismal Systems > Nervous system

## Interactions and regulation (reference wiring, genes placed by orthology)
* Calcium cation activates PRKCA/PRKCB/PRKCG.
* Acetylcholine activates CHRM2, CHRM4, CHRNA7, CHRM1/CHRM3/CHRM5, CHRM5, CHRM3, CHRM1 and CHRNA7 group (CHRNA7, CHRNA4, CHRNB2, CHRNA3, CHRNB4, CHRNA6).
* CHRM2 activates GNAI3 group (GNAI3, GNAI1, GNAI2, GNAO1, GNB1, GNB2, GNB3, GNB4, GNB5, GNG2, GNG3, GNG4, GNG5, GNG7, GNG8, GNG10, GNG11, GNG12, GNG14, GNG13, GNGT1, GNGT2, 112641449 [GNG5], 112674423 [GNG5]).
* GNAI3 group inhibits CACNA1A/CACNA1B.
* CHRM4 activates GNAI3 group.
* CHRM1 activates GNA11/112644686 [GNAQ].
* GNA11/112644686 [GNAQ] activates PLCB3 group (PLCB3, PLCB4, PLCB1, PLCB2).
* PLCB3 group activates D-myo-Inositol 1,4,5-trisphosphate and Diacylglycerol.
* Diacylglycerol activates PRKCA/PRKCB/PRKCG.
* D-myo-Inositol 1,4,5-trisphosphate activates ITPR1/ITPR2/ITPR3.
* CHRM3 activates GNA11/112644686 [GNAQ].
* CHRM5 activates GNA11/112644686 [GNAQ].
* GNAI3 group activates KCNJ3/KCNJ6 and PIK3CG/PIK3R5/PIK3R6.
* GNAI3 group inhibits ADCY1 group (ADCY1, ADCY2, ADCY3, ADCY4, ADCY5, ADCY6, ADCY7, ADCY8, ADCY9, 112670489 [ADCY1]).
* PIK3CG/PIK3R5/PIK3R6 indirectly activates HRAS/KRAS/NRAS.
* HRAS/KRAS/NRAS indirectly activates MAP2K1.
* MAP2K1 activates MAPK3/MAPK1/112669083 [ERK] by phosphorylation.
* MAPK3/MAPK1/112669083 [ERK] activates FOS.
* ADCY1 group activates 3',5'-Cyclic AMP.
* 3',5'-Cyclic AMP activates PRKACB/PRKACA.
* PRKACB/PRKACA activates Sodium cation/Calcium cation.
* PRKACB/PRKACA activates ADCY1 group.
* PRKACB/PRKACA indirectly activates MAPK3/MAPK1/112669083 [ERK].
* Sodium cation/Calcium cation activates CAMK2B group (CAMK2B, CAMK2A, CAMK2G, CAMK2D, CAMK4) and FYN.
* FYN activates PIK3CD group (PIK3CD, PIK3CB, PIK3CA, PIK3R3, PIK3R1, PIK3R2).
* PIK3CD group activates AKT2/AKT3/AKT1 by phosphorylation.
* AKT2/AKT3/AKT1 activates BCL2.
* CAMK2B group indirectly activates MAPK3/MAPK1/112669083 [ERK].
* MAPK3/MAPK1/112669083 [ERK] indirectly activates CREB1 group (CREB1, ATF4, CREB3L4, CREB3, CREB3L1, CREB3L3, CREB3L2, CREB5).
* CHRNA7 group activates JAK2.
* JAK2 activates PIK3CD group.

## Genes
* CHAT (112671986): LOW QUALITY PROTEIN: choline O-acetyltransferase [K00623; EC 2.3.1.6]
* PIK3CD (112646871): phosphatidylinositol 4,5-bisphosphate 3-kinase catalytic subunit delta isoform isoform X5 [K00922; EC 2.7.1.153]
* PIK3CB (112661215): phosphatidylinositol 4,5-bisphosphate 3-kinase catalytic subunit beta isoform [K00922; EC 2.7.1.153]
* PIK3CA (112662621): phosphatidylinositol 4,5-bisphosphate 3-kinase catalytic subunit alpha isoform [K00922; EC 2.7.1.153]
* ACHE (112646219): acetylcholinesterase [K01049; EC 3.1.1.7]
* BCL2 (112644027): apoptosis regulator Bcl-2 isoform X2 [K02161]
* PIK3R3 (112642563): phosphatidylinositol 3-kinase regulatory subunit gamma isoform X1 [K02649]
* PIK3R1 (112660199): phosphatidylinositol 3-kinase regulatory subunit alpha isoform X1 [K02649]
* PIK3R2 (112666735): phosphatidylinositol 3-kinase regulatory subunit beta [K02649]
* PRKCA (112652873): protein kinase C alpha type isoform X1 [K02677; EC 2.7.11.13]
* HRAS (112663536): GTPase HRas isoform X1 [K02833]
* CHRM1 (112659439): muscarinic acetylcholine receptor M1 isoform X1 [K04129]
* CHRM2 (112670443): muscarinic acetylcholine receptor M2 [K04130]
* CHRM3 (112660873): muscarinic acetylcholine receptor M3 isoform X1 [K04131]
* CHRM4 (112663296): muscarinic acetylcholine receptor M4 [K04132]
* CHRM5 (112676193): muscarinic acetylcholine receptor M5 [K04133]
* CACNA1A (112666862): voltage-dependent P/Q-type calcium channel subunit alpha-1A [K04344]
* PRKACB (112640987): cAMP-dependent protein kinase catalytic subunit beta isoform X1 [K04345; EC 2.7.11.11]
* PRKACA (112666620): cAMP-dependent protein kinase catalytic subunit alpha isoform X1 [K04345; EC 2.7.11.11]
* GNG12 (112641086): guanine nucleotide-binding protein G(I)/G(S)/G(O) subunit gamma-12 [K04347]
* GNG14 (112666571): putative guanine nucleotide-binding protein G(I)/G(S)/G(O) subunit gamma-14 [K04347]
* MAP2K1 (112675721): dual specificity mitogen-activated protein kinase kinase 1 [K04368; EC 2.7.12.2]
* MAPK3 (112640050): mitogen-activated protein kinase 3 isoform X1 [K04371; EC 2.7.11.24]
* 112669083: mitogen-activated protein kinase 3-like [K04371; EC 2.7.11.24]
* MAPK1 (112677029): mitogen-activated protein kinase 1 [K04371; EC 2.7.11.24]
* ATF4 (112667576): cyclic AMP-dependent transcription factor ATF-4 [K04374]
* FOS (112657374): protein c-Fos [K04379]
* JAK2 (112644815): tyrosine-protein kinase JAK2 isoform X2 [K04447; EC 2.7.10.2]
* AKT2 (112645463): RAC-beta serine/threonine-protein kinase isoform X1 [K04456; EC 2.7.11.1]
* AKT3 (112648737): RAC-gamma serine/threonine-protein kinase isoform X1 [K04456; EC 2.7.11.1]
* AKT1 (112658031): RAC-alpha serine/threonine-protein kinase [K04456; EC 2.7.11.1]
* CAMK2B (112650738): calcium/calmodulin-dependent protein kinase type II subunit beta isoform X2 [K04515; EC 2.7.11.17]
* CAMK2A (112651229): calcium/calmodulin-dependent protein kinase type II subunit alpha isoform X1 [K04515; EC 2.7.11.17]
* CAMK2G (112651948): calcium/calmodulin-dependent protein kinase type II subunit gamma isoform X1 [K04515; EC 2.7.11.17]
* CAMK2D (112671686): calcium/calmodulin-dependent protein kinase type II subunit delta isoform X1 [K04515; EC 2.7.11.17]
* GNAO1 (112660150): guanine nucleotide-binding protein G(o) subunit alpha [K04534]
* GNB1 (112646989): guanine nucleotide-binding protein G(I)/G(S)/G(T) subunit beta-1 [K04536]
* GNB2 (112646227): guanine nucleotide-binding protein G(I)/G(S)/G(T) subunit beta-2 [K04537]
* GNB4 (112662839): guanine nucleotide-binding protein subunit beta-4 [K04538]
* GNB5 (112675918): guanine nucleotide-binding protein subunit beta-5 isoform X1 [K04539]
* GNG3 (112659234): guanine nucleotide-binding protein G(I)/G(S)/G(O) subunit gamma-3 [K04540]
* GNG4 (112660832): guanine nucleotide-binding protein G(I)/G(S)/G(O) subunit gamma-4 [K04541]
* GNG5 (112640978): guanine nucleotide-binding protein G(I)/G(S)/G(O) subunit gamma-5 [K04542]
* 112641449: guanine nucleotide-binding protein G(I)/G(S)/G(O) subunit gamma-5-like [K04542]
* 112674423: guanine nucleotide-binding protein G(I)/G(S)/G(O) subunit gamma-5-like [K04542]
* GNG7 (112666239): guanine nucleotide-binding protein G(I)/G(S)/G(O) subunit gamma-7 [K04543]
* GNG8 (112643889): guanine nucleotide-binding protein G(I)/G(S)/G(O) subunit gamma-8 [K04544]
* GNG10 (112649667): guanine nucleotide-binding protein G(I)/G(S)/G(O) subunit gamma-10 [K04545]
* GNG11 (112674912): guanine nucleotide-binding protein G(I)/G(S)/G(O) subunit gamma-11 [K04546]
* GNG13 (112640603): guanine nucleotide-binding protein G(I)/G(S)/G(O) subunit gamma-13 isoform X1 [K04547]
* GNGT1 (112674914): guanine nucleotide-binding protein G(T) subunit gamma-T1 isoform X1 [K04548]
* GNGT2 (112655071): guanine nucleotide-binding protein G(I)/G(S)/G(O) subunit gamma-T2 [K04549]
* GNAI3 (112640707): guanine nucleotide-binding protein G(i) subunit alpha-3 isoform X1 [K04630]
* GNAI1 (112661326): guanine nucleotide-binding protein G(i) subunit alpha-1 [K04630]
* GNAI2 (112665815): guanine nucleotide-binding protein G(i) subunit alpha-2 [K04630]
* 112644686: guanine nucleotide-binding protein G(q) subunit alpha isoform X2 [K04634]
* GNA11 (112666259): guanine nucleotide-binding protein subunit alpha-11 [K04635]
* CHRNA3 (112662227): neuronal acetylcholine receptor subunit alpha-3 [K04805]
* CHRNA4 (112674261): neuronal acetylcholine receptor subunit alpha-4 isoform X1 [K04806]
* CHRNA6 (112657317): neuronal acetylcholine receptor subunit alpha-6 isoform X1 [K04808]
* CHRNA7 (112653340): neuronal acetylcholine receptor subunit alpha-7 isoform X4 [K04809]
* CHRNB2 (112648963): neuronal acetylcholine receptor subunit beta-2 isoform X1 [K04813]
* CHRNB4 (112662186): neuronal acetylcholine receptor subunit beta-4 isoform X1 [K04815]
* CACNA1B (112677513): voltage-dependent N-type calcium channel subunit alpha-1B isoform X4 [K04849]
* CACNA1C (112668971): voltage-dependent L-type calcium channel subunit alpha-1C isoform X3 [K04850]
* CACNA1D (112665919): voltage-dependent L-type calcium channel subunit alpha-1D isoform X1 [K04851]
* CACNA1F (112673110): voltage-dependent L-type calcium channel subunit alpha-1F isoform X1 [K04853]
* CACNA1S (112667091): voltage-dependent L-type calcium channel subunit alpha-1S isoform X1 [K04857]
* KCNQ1 (112663216): potassium voltage-gated channel subfamily KQT member 1 isoform X2 [K04926]
* KCNQ2 (112674262): potassium voltage-gated channel subfamily KQT member 2 isoform X1 [K04927]
* KCNQ3 (112661965): potassium voltage-gated channel subfamily KQT member 3 [K04928]
* KCNQ4 (112642293): potassium voltage-gated channel subfamily KQT member 4 isoform X1 [K04929]
* KCNQ5 (112658337): potassium voltage-gated channel subfamily KQT member 5 isoform X2 [K04930]
* ITPR1 (112662581): inositol 1,4,5-trisphosphate receptor type 1 isoform X1 [K04958]
* ITPR2 (112665544): inositol 1,4,5-trisphosphate receptor type 2 isoform X1 [K04959]
* ITPR3 (112641421): inositol 1,4,5-trisphosphate receptor type 3 isoform X3 [K04960]
* KCNJ2 (112653024): inward rectifier potassium channel 2 [K04996]
* KCNJ3 (112674741): G protein-activated inward rectifier potassium channel 1 isoform X1 [K04997]
* KCNJ4 (112667914): inward rectifier potassium channel 4 [K04998]
* KCNJ6 (112661624): G protein-activated inward rectifier potassium channel 2 [K05000]
* KCNJ12 (112647215): ATP-sensitive inward rectifier potassium channel 12 [K05005]
* KCNJ14 (112645209): ATP-sensitive inward rectifier potassium channel 14 [K05007]
* FYN (112658623): tyrosine-protein kinase Fyn isoform X1 [K05703; EC 2.7.10.2]
* PLCB3 (112659377): 1-phosphatidylinositol 4,5-bisphosphate phosphodiesterase beta-3 isoform X1 [K05858; EC 3.1.4.11]
* PLCB4 (112673608): 1-phosphatidylinositol 4,5-bisphosphate phosphodiesterase beta-4 isoform X2 [K05858; EC 3.1.4.11]
* PLCB1 (112673609): 1-phosphatidylinositol 4,5-bisphosphate phosphodiesterase beta-1 isoform X1 [K05858; EC 3.1.4.11]
* PLCB2 (112676127): 1-phosphatidylinositol 4,5-bisphosphate phosphodiesterase beta-2 isoform X5 [K05858; EC 3.1.4.11]
* CAMK4 (112653311): calcium/calmodulin-dependent protein kinase type IV isoform X2 [K05869; EC 2.7.11.17]
* CREB1 (112656471): cyclic AMP-responsive element-binding protein 1 isoform X1 [K05870]
* GNB3 (112675357): guanine nucleotide-binding protein G(I)/G(S)/G(T) subunit beta-3 [K07825]
* GNG2 (112657088): guanine nucleotide-binding protein G(I)/G(S)/G(O) subunit gamma-2 [K07826]
* KRAS (112665533): GTPase KRas isoform X1 [K07827]
* NRAS (112664166): GTPase NRas [K07828]
* ADCY1 (112650921): adenylate cyclase type 1 isoform X1 [K08041; EC 4.6.1.1]
* 112670489: adenylate cyclase type 1 [K08041; EC 4.6.1.1]
* ADCY2 (112662652): adenylate cyclase type 2 [K08042; EC 4.6.1.1]
* ADCY3 (112664701): adenylate cyclase type 3 [K08043; EC 4.6.1.1]
* ADCY4 (112657036): adenylate cyclase type 4 isoform X5 [K08044; EC 4.6.1.1]
* ADCY5 (112677166): adenylate cyclase type 5 isoform X2 [K08045; EC 4.6.1.1]
* ADCY6 (112678267): adenylate cyclase type 6 isoform X2 [K08046; EC 4.6.1.1]
* ADCY7 (112660528): LOW QUALITY PROTEIN: adenylate cyclase type 7 [K08047; EC 4.6.1.1]
* ADCY8 (112662113): adenylate cyclase type 8 isoform X1 [K08048; EC 4.6.1.1]
* ADCY9 (112640443): adenylate cyclase type 9 isoform X1 [K08049; EC 4.6.1.1]
* CREB5 (112670641): cyclic AMP-responsive element-binding protein 5 isoform X1 [K09047]
* CREB3L4 (112647736): cyclic AMP-responsive element-binding protein 3-like protein 4 [K09048]
* CREB3 (112650165): cyclic AMP-responsive element-binding protein 3 isoform X1 [K09048]
* CREB3L1 (112663293): cyclic AMP-responsive element-binding protein 3-like protein 1 isoform X1 [K09048]
* CREB3L3 (112666968): cyclic AMP-responsive element-binding protein 3-like protein 3 [K09048]
* CREB3L2 (112670436): cyclic AMP-responsive element-binding protein 3-like protein 2 [K09048]
* SLC5A7 (112669603): solute carrier family 5 (high affinity choline transporter), member 7 [K14387]
* SLC18A3 (112671985): MFS transporter, DHA1 family, solute carrier family 18 (vesicular acetylcholine transporter), member A3 [K14636]
* PRKCB (112640230): protein kinase C beta type isoform X1 [K19662; EC 2.7.11.13]
* PRKCG (112645036): protein kinase C gamma type [K19663; EC 2.7.11.13]
* PIK3CG (112661375): phosphatidylinositol 4,5-bisphosphate 3-kinase catalytic subunit gamma isoform [K21289; EC 2.7.1.153]
* PIK3R5 (112647383): phosphoinositide 3-kinase regulatory subunit 5 isoform X1 [K21290]
* PIK3R6 (112647384): phosphoinositide 3-kinase regulatory subunit 6 isoform X4 [K21290]
